AGORA2 Blautia wexlerae AGR2146: Purine synthesis
Organism: Blautia wexlerae AGR2146
11 reactions and 10 genes.

- N6-(1,2-Dicarboxyethyl)-AMP <=> AMP + Fumarate in the cytosol. adenylsuccinate lyase (EC 4.3.2.2), encoded by G599_RS0107500.
- (S)-2-[5-Amino-1-(5-phospho-D-ribosyl)imidazole-4-carboxamido]succinate <=> 5-Amino-1-(5-Phospho-D-ribosyl)imidazole-4-carboxamide + Fumarate in the cytosol. adenylosuccinate lyase (EC 4.3.2.2), encoded by G599_RS0107500.
- 10-Formyltetrahydrofolate + 5-Amino-1-(5-Phospho-D-ribosyl)imidazole-4-carboxamide <=> 5-Formamido-1-(5-phospho-D-ribosyl)imidazole-4-carboxamide + 5,6,7,8-Tetrahydrofolate in the cytosol. Phosphoribosylaminoimidazolecarboxamide Formyltransferase (EC 2.1.2.3), encoded by G599_RS0106170 and G599_RS0106170.
- H2O + IMP <=> 5-Formamido-1-(5-phospho-D-ribosyl)imidazole-4-carboxamide in the cytosol. IMP Cyclohydrolase (EC 2.1.2.3, 3.5.4.10), encoded by G599_RS0106170 and G599_RS0106170.
- L-glutamine + H2O + 5-Phospho-alpha-D-ribose 1-diphosphate => L-glutamate + Diphosphate + 5-Phospho-beta-D-ribosylamine in the cytosol. Glutamine Phosphoribosyldiphosphate Amidotransferase (EC 2.4.2.14), encoded by G599_RS0110085 or G599_RS0106240.
- ATP + Glycine + 5-Phospho-beta-D-ribosylamine => ADP + N1-(5-Phospho-D-ribosyl)glycinamide + H+ + phosphate in the cytosol. phosphoribosylglycinamide synthetase (EC 6.3.4.13), encoded by G599_RS0101875.
- 10-Formyltetrahydrofolate + N1-(5-Phospho-D-ribosyl)glycinamide => N2-Formyl-N1-(5-phospho-D-ribosyl)glycinamide + H+ + 5,6,7,8-Tetrahydrofolate in the cytosol. phosphoribosylglycinamide formyltransferase, irreversible (EC 2.1.2.2), encoded by G599_RS0101880.
- ATP + N2-Formyl-N1-(5-phospho-D-ribosyl)glycinamide + L-glutamine + H2O => ADP + 2-(Formamido)-N1-(5-phospho-D-ribosyl)acetamidine + L-glutamate + H+ + phosphate in the cytosol. Phosphoribosylformylglycinamidine Synthase (EC 6.3.5.3), encoded by G599_RS0101525 and unknown gene and G599_RS0101525.
- ATP + 2-(Formamido)-N1-(5-phospho-D-ribosyl)acetamidine => ADP + 5-amino-1-(5-phospho-D-ribosyl)imidazole + 2 H+ + phosphate in the cytosol. phosphoribosylaminoimidazole synthase (EC 6.3.3.1), encoded by G599_RS0101885.
- 5-amino-1-(5-phospho-D-ribosyl)imidazole + ATP + Bicarbonate => 5-amino-1-(5-phospho-D-ribosyl)imidazole-4-carboxylate + ADP + H+ + phosphate in the cytosol. Phosphoribosylaminoimidazole carboxylase (EC 4.1.1.21), encoded by G599_RS0101890 and unknown gene.
- 5-amino-1-(5-phospho-D-ribosyl)imidazole-4-carboxylate + L-aspartate + ATP => (S)-2-[5-Amino-1-(5-phospho-D-ribosyl)imidazole-4-carboxamido]succinate + ADP + H+ + phosphate in the cytosol. phosphoribosylaminoimidazolesuccinocarboxamide synthase (EC 6.3.2.6), encoded by G599_RS0110965.